One subsystem of 1950397.0 (lanl/friendlyNets), a genome-scale metabolic model of Bacteroidales bacterium UBA1219: 13 reactions and 12 genes.
The model file names no subsystems; reactions are grouped by the subsystem or pathway that their identifiers have in BiGG, VMH, KEGG or MetaCyc, so a group may be only a fragment of its pathway.

1. UDP-glucose:NAD+ 6-oxidoreductase, EC 1.1.1.22
   UDP-glucose + H2O + 2 NAD <-> UDPglucuronate + 2 NADH + 3 H+  (cytosol)
   Genes: MDA3822445.1 or MDA3821764.1

2. ATP:D-ribulose 5-phosphotransferase, EC 2.7.1.16, 2.7.1.47
   D-Ribulose + ATP -> ADP + H+ + D-Ribulose5-phosphate  (cytosol)
   Genes: MDA3823622.1

3. 5-Dehydro-4-deoxy-D-glucuronate ketol-isomerase, EC 5.3.1.17
   5-Dehydro-4-deoxy-D-glucuronate <-> 2,5-Diketo-3-deoxy-D-gluconate  (cytosol)
   Genes: MDA3823512.1

4. 2-Dehydro-3-deoxy-D-gluconate:NAD+ 5-oxidoreductase, EC 1.1.1.125, 1.1.1.127
   2-keto-3-deoxygluconate + NAD <-> NADH + H+ + 2,5-Diketo-3-deoxy-D-gluconate  (cytosol)
   Genes: MDA3824285.1

5. L-Arabinose aldose-ketose-isomerase, EC 5.3.1.4
   L-Arabinose <-> L-Ribulose  (cytosol)
   Genes: MDA3823620.1

6. ATP:L-ribulose 5-phosphotransferase, EC 2.7.1.16
   ATP + L-Ribulose -> ADP + H+ + L-ribulose-5-phosphate  (cytosol)
   Genes: MDA3823622.1

7. L-ribulose-5-phosphate 4-epimerase, EC 5.1.3.4
   L-ribulose-5-phosphate <-> D-Xylulose5-phosphate  (cytosol)
   Genes: MDA3823621.1

8. D-Galacturonate aldose-ketose-isomerase, EC 5.3.1.12
   D-Galacturonate <-> D-Tagaturonate  (cytosol)
   Genes: MDA3822598.1

9. D-Galacturonate aldose-ketose-isomerase, EC 5.3.1.12
   galacturonate <-> D-Tagaturonate  (cytosol)
   Genes: MDA3822598.1

10. ATP:L-xylulose 1-phosphotransferase, EC 2.7.1.5
   L-Lyxulose + ATP -> L-Xylulose 1-phosphate + ADP + H+  (cytosol)
   Genes: MDA3823404.1

11. D-Mannonate:NAD+ 5-oxidoreductase, EC 1.1.1.57
   D-Mannonate + NAD <-> D-Fructuronate + NADH + H+  (cytosol)
   Genes: MDA3822601.1 or MDA3823148.1

12. D-glucuronate aldose-ketose-isomerase, EC 5.3.1.12
   Glucuronate <-> D-Fructuronate  (cytosol)
   Genes: MDA3822598.1

13. L-lyxose aldose-ketose-isomerase, EC 5.3.1.-
   L-Lyxulose <-> L-Lyxose  (cytosol)
   Genes: MDA3823335.1

Subsystem: Pentose and glucuronate interconversions